Metabolic pathways - Methylocapsa polymorpha (part 5 of 7)
KEGG pathway mpol01100
Organism: Methylocapsa polymorpha (Prokaryotes > Bacteria > Alphaproteobacteria > Methylocapsa)
Projected from a reference pathway through KEGG orthologs, so not all of it need apply to this organism.

## Further reactions
* (S)-3-Hydroxybutanoyl-CoA <=> Acetoacetyl-CoA. (S)-3-Hydroxybutanoyl-CoA + NAD+ <=> Acetoacetyl-CoA + NADH + H+ (R01975, EC 1.1.1.35). Catalysed by 3-hydroxyacyl-CoA dehydrogenase / enoyl-CoA hydratase / 3-hydroxybutyryl-CoA epimerase: RZS28_00460; 3-hydroxyacyl-CoA dehydrogenase / enoyl-CoA hydratase / 3-hydroxybutyryl-CoA epimerase / enoyl-CoA isomerase: fadB.
* 3-Hydroxypropionyl-CoA <=> Propenoyl-CoA. 3-Hydroxypropionyl-CoA <=> Propenoyl-CoA + H2O (R03045, EC 4.2.1.17). Catalysed by 3-hydroxyacyl-CoA dehydrogenase / enoyl-CoA hydratase / 3-hydroxybutyryl-CoA epimerase: RZS28_00460; 3-hydroxyacyl-CoA dehydrogenase / enoyl-CoA hydratase / 3-hydroxybutyryl-CoA epimerase / enoyl-CoA isomerase: fadB.
* (3S)-Citramalyl-CoA <=> Acetyl-CoA + Pyruvate (R00237, EC 4.1.3.25). Catalysed by malyl-CoA/(S)-citramalyl-CoA lyase: RZS28_09790.
* 2-Oxoglutarate + Acetyl-CoA <=> (R)-2-Hydroxybutane-1,2,4-tricarboxylate. Acetyl-CoA + H2O + 2-Oxoglutarate <=> (R)-2-Hydroxybutane-1,2,4-tricarboxylate + CoA (R00271, EC 2.3.3.14). Catalysed by homocitrate synthase NifV: nifV (RZS28_09215).
* 2-Oxoglutarate <=> L-Glutamate. L-Glutamate + NADP+ + H2O <=> 2-Oxoglutarate + Ammonia + NADPH + H+ (R00248, EC 1.4.1.13). Catalysed by glutamate synthase (NADPH) large chain: gltB (RZS28_05260); glutamate synthase (NADPH) small chain: RZS28_05255.
* 5'-Methylthioadenosine <=> S-Methyl-5-thio-D-ribose 1-phosphate. 5'-Methylthioadenosine + Orthophosphate <=> Adenine + S-Methyl-5-thio-D-ribose 1-phosphate (R01402, EC 2.4.2.28). Catalysed by 5'-methylthioadenosine phosphorylase: RZS28_05805; purine-nucleoside/S-methyl-5'-thioadenosine phosphorylase / adenosine deaminase: RZS28_01780.
* S-Methyl-5-thio-D-ribose 1-phosphate <=> S-Methyl-5-thio-D-ribulose 1-phosphate (R04420, EC 5.3.1.23). Catalysed by methylthioribose-1-phosphate isomerase: mtnA (RZS28_12040).
* Geranylgeranyl diphosphate <=> Prephytoene diphosphate. 2 Geranylgeranyl diphosphate <=> Diphosphate + Prephytoene diphosphate (R02065, EC 2.5.1.32). Catalysed by 15-cis-phytoene synthase: RZS28_16020.
* Prephytoene diphosphate <=> 15-cis-Phytoene. Prephytoene diphosphate <=> Diphosphate + 15-cis-Phytoene (R04218, EC 2.5.1.32). Catalysed by 15-cis-phytoene synthase: RZS28_16020.
* (5S,6S)-6-Amino-5-hydroxycyclohexa-1,3-diene-1-carboxylate <=> (1R,6S)-6-Amino-5-oxocyclohex-2-ene-1-carboxylate (R09707, EC 5.3.3.17). Catalysed by trans-2,3-dihydro-3-hydroxyanthranilate isomerase: RZS28_15095.
* 5-Oxopentanoate <=> Glutarate. 5-Oxopentanoate + NAD+ + H2O <=> Glutarate + NADH + H+ (R02401, EC 1.2.1.20). Catalysed by succinate-semialdehyde dehydrogenase / glutarate-semialdehyde dehydrogenase: RZS28_11690.
* (S)-2-Hydroxyglutarate <=> 2-Oxoglutarate. (S)-2-Hydroxyglutarate + Quinone <=> 2-Oxoglutarate + Hydroquinone (R12217, EC 1.1.5.13). Catalysed by (S)-2-hydroxyglutarate dehydrogenase: lhgO (RZS28_17960).
* Glutaryl-CoA <=> Crotonoyl-CoA. Glutaryl-CoA + Electron-transferring flavoprotein <=> Crotonoyl-CoA + Reduced electron-transferring flavoprotein + CO2 (R02488, EC 1.3.8.6). Catalysed by glutaryl-CoA dehydrogenase: RZS28_12775.
* L-2-Aminoadipate 6-semialdehyde <=> L-2-Aminoadipate (R13037). Catalysed by L-aminoadipate-semialdehyde dehydrogenase: RZS28_18345.
* 2-Oxoadipate <=> (R)-2-Hydroxyglutarate. 2-Oxoadipate + Oxygen <=> (R)-2-Hydroxyglutarate + CO2 (R13011, EC 1.13.11.93). Catalysed by 2-oxoadipate dioxygenase/decarboxylase: RZS28_10560.
* UDP-3-O-(3-hydroxytetradecanoyl)-D-glucosamine <=> UDP-2,3-bis(3-hydroxytetradecanoyl)glucosamine. UDP-3-O-(3-hydroxytetradecanoyl)-D-glucosamine + (3R)-3-Hydroxytetradecanoyl-[acyl-carrier protein] <=> UDP-2,3-bis(3-hydroxytetradecanoyl)glucosamine + Acyl-carrier protein (R04550, EC 2.3.1.191). Catalysed by UDP-3-O-[3-hydroxymyristoyl] glucosamine N-acyltransferase: lpxD (RZS28_05395).
* 2,3,2'3'-Tetrakis(3-hydroxytetradecanoyl)-D-glucosaminyl-1,6-beta-D-glucosamine 1,4'-bisphosphate <=> 3-Deoxy-D-manno-octulosonyl-lipid IV(A). 2,3,2'3'-Tetrakis(3-hydroxytetradecanoyl)-D-glucosaminyl-1,6-beta-D-glucosamine 1,4'-bisphosphate + CMP-3-deoxy-D-manno-octulosonate <=> 3-Deoxy-D-manno-octulosonyl-lipid IV(A) + CMP (R04658, EC 2.4.99.12). Catalysed by 3-deoxy-D-manno-octulosonic-acid transferase: RZS28_12740.
* 3-Deoxy-D-manno-octulosonyl-lipid IV(A) <=> KDO2-lipid IVA. 3-Deoxy-D-manno-octulosonyl-lipid IV(A) + CMP-3-deoxy-D-manno-octulosonate <=> KDO2-lipid IVA + CMP (R05074, EC 2.4.99.13). Catalysed by 3-deoxy-D-manno-octulosonic-acid transferase: RZS28_12740.
* D-Ribulose 1-phosphate <=> Glycerone phosphate. D-Ribulose 1-phosphate <=> Glycerone phosphate + Glycolaldehyde (R12696, EC 4.1.2.17). Catalysed by L-fuculose-phosphate aldolase: RZS28_01730.
* Demethylmenaquinol <=> Menaquinol. Demethylmenaquinol + S-Adenosyl-L-methionine <=> Menaquinol + S-Adenosyl-L-homocysteine (R09736, EC 2.1.1.163). Catalysed by demethylmenaquinone methyltransferase / 2-methoxy-6-polyprenyl-1,4-benzoquinol methylase: ubiE.
* 5-Carboxy-2-pentenoyl-CoA <=> (3S)-3-Hydroxyadipyl-CoA. 5-Carboxy-2-pentenoyl-CoA + H2O <=> (3S)-3-Hydroxyadipyl-CoA (R06942, EC 4.2.1.17). Catalysed by 3-hydroxyacyl-CoA dehydrogenase / enoyl-CoA hydratase / 3-hydroxybutyryl-CoA epimerase: RZS28_00460; 3-hydroxyacyl-CoA dehydrogenase / enoyl-CoA hydratase / 3-hydroxybutyryl-CoA epimerase / enoyl-CoA isomerase: fadB.
* (3S)-3-Hydroxyadipyl-CoA <=> 3-Oxoadipyl-CoA. (3S)-3-Hydroxyadipyl-CoA + NAD+ <=> 3-Oxoadipyl-CoA + NADH + H+ (R06941, EC 1.1.1.157, 1.1.1.35). Catalysed by 3-hydroxybutyryl-CoA dehydrogenase: RZS28_14885; 3-hydroxyacyl-CoA dehydrogenase / enoyl-CoA hydratase / 3-hydroxybutyryl-CoA epimerase: RZS28_00460; 3-hydroxyacyl-CoA dehydrogenase / enoyl-CoA hydratase / 3-hydroxybutyryl-CoA epimerase / enoyl-CoA isomerase: fadB.
* Coproporphyrin III <=> Fe-coproporphyrin III. Fe-coproporphyrin III + 2 H+ <=> Coproporphyrin III + Fe2+ (R11329, EC 4.99.1.9). Catalysed by protoporphyrin/coproporphyrin ferrochelatase: hemH.
* L-Galactose <=> L-Galactono-1,4-lactone. L-Galactose + NAD+ <=> L-Galactono-1,4-lactone + NADH + H+ (R07675, EC 1.1.1.122). Catalysed by D-threo-aldose 1-dehydrogenase: RZS28_11410.
* CO2 <=> Formylmethanofuran. Formylmethanofuran + 2 Oxidized ferredoxin + H2O <=> Methanofuran + 2 Reduced ferredoxin + CO2 + 2 H+ (R03015, EC 1.2.7.12). Catalysed by formylmethanofuran dehydrogenase subunit B: RZS28_14050.
* Formylmethanofuran <=> 5-Formyl-5,6,7,8-tetrahydromethanopterin. Formylmethanofuran + 5,6,7,8-Tetrahydromethanopterin <=> Methanofuran + 5-Formyl-5,6,7,8-tetrahydromethanopterin (R03390, EC 2.3.1.101). Catalysed by formylmethanofuran--tetrahydromethanopterin N-formyltransferase: fhcD (RZS28_14040).
* 5-Formyl-5,6,7,8-tetrahydromethanopterin <=> 5,10-Methenyltetrahydromethanopterin. 5,10-Methenyltetrahydromethanopterin + H2O <=> 5-Formyl-5,6,7,8-tetrahydromethanopterin + H+ (R03464, EC 3.5.4.27). Catalysed by methenyltetrahydromethanopterin cyclohydrolase: mch (RZS28_14125).
* Glycine <=> 5-Aminolevulinate. Succinyl-CoA + Glycine <=> 5-Aminolevulinate + CoA + CO2 (R00830, EC 2.3.1.37). Catalysed by 5-aminolevulinate synthase: hemA (RZS28_01965).
* Sirohydrochlorin <=> Siroheme. Siroheme + 2 H+ <=> Fe2+ + Sirohydrochlorin (R02864, EC 4.99.1.4). Catalysed by uroporphyrin-III C-methyltransferase / precorrin-2 dehydrogenase / sirohydrochlorin ferrochelatase: cysG.
* N-Acetyl-L-citrulline <=> L-Citrulline. N-Acetyl-L-citrulline + H2O <=> Acetate + L-Citrulline (R09107, EC 3.5.1.16). Catalysed by acetylornithine deacetylase: argE.
* Anthraniloyl-CoA <=> 2-Methylquinolin-4-ol. Anthraniloyl-CoA + 2 Malonyl-CoA <=> 2-Methylquinolin-4-ol + 3 CO2 + 3 CoA (R12049, EC 2.3.1.-). Catalysed by acyl carrier protein: RZS28_00955, RZS28_10425.
* Indoleglycerol phosphate <=> Indole. Indoleglycerol phosphate <=> Indole + D-Glyceraldehyde 3-phosphate (R02340, EC 4.2.1.20). Catalysed by tryptophan synthase alpha chain: trpA; tryptophan synthase beta chain: trpB.
* Nitrogen <=> Ammonia. 16 ATP + Nitrogen + 8 Reduced ferredoxin + 8 H+ + 16 H2O <=> 16 Orthophosphate + 16 ADP + 8 Oxidized ferredoxin + 2 Ammonia + Hydrogen (R05185, EC 1.18.6.1). Catalysed by nitrogenase molybdenum-iron protein alpha chain: nifD (RZS28_09160); nitrogenase iron protein NifH: nifH (RZS28_09155); nitrogenase molybdenum-iron protein beta chain: nifK (RZS28_08690), nifK (RZS28_09165).
* Ammonia <=> Hydroxylamine. Ammonia + Oxygen + Ubiquinol <=> Hydroxylamine + H2O + Ubiquinone (R00148, EC 1.14.99.39). Catalysed by methane/ammonia monooxygenase subunit B: amoB; methane/ammonia monooxygenase subunit C: amoC.
* Acetate <=> Acetyl-CoA. ATP + Acetate + CoA <=> AMP + Diphosphate + Acetyl-CoA (R00235, EC 6.2.1.1). Catalysed by acetyl-CoA synthetase: acs (RZS28_10415).
* 5,10-Methylenetetrahydrofolate <=> 5-Methyltetrahydrofolate. 5-Methyltetrahydrofolate + NAD+ <=> 5,10-Methylenetetrahydrofolate + NADH + H+ (R07168, EC 1.5.1.54). Catalysed by methylenetetrahydrofolate reductase (NADH): metF (RZS28_16270).
* 2-Dehydro-3-deoxy-6-phospho-D-gluconate <=> D-Glyceraldehyde 3-phosphate + Pyruvate (R05605, EC 4.1.2.14). Catalysed by 2-dehydro-3-deoxyphosphogluconate aldolase / (4S)-4-hydroxy-2-oxoglutarate aldolase: eda (RZS28_01735).
* 7,8-Dihydroneopterin 3'-triphosphate <=> 6-Pyruvoyltetrahydropterin. 7,8-Dihydroneopterin 3'-triphosphate <=> 6-Pyruvoyltetrahydropterin + Triphosphate (R04286, EC 4.2.3.12). Catalysed by 6-pyruvoyltetrahydropterin/6-carboxytetrahydropterin synthase: queD, RZS28_11035.
* L-Serine <=> O-Acetyl-L-serine. L-Serine + Acetyl-CoA <=> O-Acetyl-L-serine + CoA (R00586, EC 2.3.1.30). Catalysed by serine O-acetyltransferase: epsC (RZS28_05605), cysE (RZS28_12755), epsC (RZS28_14200), cysE (RZS28_15695).
* D-Glyceraldehyde 3-phosphate <=> (5-Formylfuran-3-yl)methyl phosphate. (5-Formylfuran-3-yl)methyl phosphate + Orthophosphate + 2 H2O <=> 2 D-Glyceraldehyde 3-phosphate (R10935, EC 4.2.3.153). Catalysed by (5-formylfuran-3-yl)methyl phosphate synthase: RZS28_14075.
* [5-(Aminomethyl)furan-3-yl]methyl diphosphate + gamma-Glutamyltyramine <=> (4-{4-[2-(gamma-L-Glutamylamino)ethyl]phenoxymethyl}furan-2-yl)methanamine. [5-(Aminomethyl)furan-3-yl]methyl diphosphate + gamma-Glutamyltyramine <=> (4-{4-[2-(gamma-L-Glutamylamino)ethyl]phenoxymethyl}furan-2-yl)methanamine + Diphosphate (R11040, EC 2.5.1.131). Catalysed by (4-(4-[2-(gamma-L-glutamylamino)ethyl]phenoxymethyl)furan-2-yl)methanamine synthase: RZS28_14100.
* (2R)-3-Sulfolactate <=> 3-Sulfopyruvate. (2R)-3-Sulfolactate + NAD+ <=> 3-Sulfopyruvate + NADH + H+ (R07136, EC 1.1.1.37). Catalysed by malate dehydrogenase: mdh.
* O-Phospho-L-homoserine <=> L-Threonine. O-Phospho-L-homoserine + H2O <=> L-Threonine + Orthophosphate (R01466, EC 4.2.3.1). Catalysed by threonine synthase: thrC (RZS28_10245).
* L-Serine <=> Pyruvate. L-Serine <=> Pyruvate + Ammonia (R00220, EC 4.3.1.17). Catalysed by L-serine dehydratase: RZS28_07685.
* 8-Amino-7-(carboxyamino)nonanoate <=> Dethiobiotin. 8-Amino-7-(carboxyamino)nonanoate + ATP <=> Dethiobiotin + ADP + Orthophosphate (R12934, EC 6.3.3.3). Catalysed by dethiobiotin synthetase: bioD.
* D-Glucose 1-phosphate <=> CDP-glucose. CTP + D-Glucose 1-phosphate <=> Diphosphate + CDP-glucose (R00956, EC 2.7.7.33). Catalysed by glucose-1-phosphate cytidylyltransferase: RZS28_08270.
* L-Histidine <=> Hercynine. L-Histidine + 3 S-Adenosyl-L-methionine + H+ <=> Hercynine + 3 S-Adenosyl-L-homocysteine (R01169, EC 2.1.1.44). Catalysed by L-histidine Nalpha-methyltransferase: egtD (RZS28_09120).
* 1D-myo-Inositol 3-phosphate <=> myo-Inositol. 1D-myo-Inositol 3-phosphate + H2O <=> myo-Inositol + Orthophosphate (R01187, EC 3.1.3.25). Catalysed by myo-inositol-1(or 4)-monophosphatase: RZS28_06440, RZS28_12730.
* N-Acetylputrescine <=> N4-Acetylaminobutanal. N-Acetylputrescine + H2O + Oxygen <=> N4-Acetylaminobutanal + Ammonia + Hydrogen peroxide (R04025, EC 1.4.3.4). Catalysed by monoamine oxidase: RZS28_01065.
* 3-Deoxy-D-manno-octulosonate 8-phosphate <=> 3-Deoxy-D-manno-octulosonate. 3-Deoxy-D-manno-octulosonate 8-phosphate + H2O <=> 3-Deoxy-D-manno-octulosonate + Orthophosphate (R03350, EC 3.1.3.45). Catalysed by 3-deoxy-D-manno-octulosonate 8-phosphate phosphatase (KDO 8-P phosphatase): RZS28_17230.
* L-Tyrosine <=> 3,4-Dihydroxy-L-phenylalanine. L-Tyrosine + Oxygen <=> 3,4-Dihydroxy-L-phenylalanine + H2O (R00731, EC 1.14.18.1). Catalysed by tyrosinase: RZS28_03725.
* UDP-alpha-D-galactose <=> UDP-glucose. UDP-glucose <=> UDP-alpha-D-galactose (R00291, EC 5.1.3.2). Catalysed by UDP-glucose 4-epimerase: galE (RZS28_06510).
* 2-Oxo-2,3-dihydrofuran-5-acetate <=> 3-Oxoadipate. 2-Oxo-2,3-dihydrofuran-5-acetate + H2O <=> 3-Oxoadipate (R02991, EC 3.1.1.24). Catalysed by 3-oxoadipate enol-lactonase: pcaD (RZS28_14605).
* 1-Acyl-sn-glycerol 3-phosphate <=> Phosphatidate. Phosphatidate + CoA <=> 1-Acyl-sn-glycerol 3-phosphate + Acyl-CoA (R02241, EC 2.3.1.51). Catalysed by 1-acyl-sn-glycerol-3-phosphate acyltransferase: RZS28_16255.
* 3-(Methylthio)propanoyl-CoA <=> 3-(Methylthio)acryloyl-CoA. 3-(Methylthio)propanoyl-CoA + Acceptor <=> 3-(Methylthio)acryloyl-CoA + Reduced acceptor (R11130, EC 1.3.99.41). Catalysed by 3-(methylsulfanyl)propanoyl-CoA dehydrogenase: RZS28_00470, RZS28_17405.
* Prephenate <=> Phenylpyruvate. Prephenate <=> Phenylpyruvate + H2O + CO2 (R01373, EC 4.2.1.51). Catalysed by prephenate dehydratase: RZS28_12350.
* Phenylpyruvate <=> L-Phenylalanine. L-Phenylalanine + 2-Oxoglutarate <=> Phenylpyruvate + L-Glutamate (R00694, EC 2.6.1.1, 2.6.1.9). Catalysed by aspartate aminotransferase: RZS28_04335; histidinol-phosphate aminotransferase: RZS28_13545.
* Prephenate <=> 3-(4-Hydroxyphenyl)pyruvate. Prephenate + NAD+ <=> 3-(4-Hydroxyphenyl)pyruvate + CO2 + NADH + H+ (R01728, EC 1.3.1.12). Catalysed by cyclohexadieny/prephenate dehydrogenase: RZS28_13540.
* Succinate semialdehyde <=> Succinate. Succinate semialdehyde + NAD+ + H2O <=> Succinate + NADH + H+ (R00713, EC 1.2.1.16). Catalysed by succinate-semialdehyde dehydrogenase / glutarate-semialdehyde dehydrogenase: RZS28_11690.
* Succinate semialdehyde <=> Succinate. Succinate semialdehyde + NADP+ + H2O <=> Succinate + NADPH + H+ (R00714, EC 1.2.1.16, 1.2.1.79). Catalysed by succinate-semialdehyde dehydrogenase / glutarate-semialdehyde dehydrogenase: RZS28_11690.
* L-Arogenate <=> L-Tyrosine. L-Arogenate + NAD+ <=> L-Tyrosine + CO2 + NADH + H+ (R00732, EC 1.3.1.43). Catalysed by cyclohexadieny/prephenate dehydrogenase: RZS28_13540.
* alpha-D-Glucose 6-phosphate <=> D-Glucose 1-phosphate. D-Glucose 1-phosphate <=> alpha-D-Glucose 6-phosphate (R00959, EC 5.4.2.2). Catalysed by phosphoglucomutase: RZS28_02110; phosphomannomutase / phosphoglucomutase: RZS28_09455.
* Toluene <=> Benzyl alcohol. Benzyl alcohol + 2 Oxidized ferredoxin + H2O <=> Toluene + Oxygen + 2 Reduced ferredoxin + 2 H+ (R02550, EC 1.14.15.26, 1.14.13.-). Catalysed by toluene monooxygenase system ferredoxin subunit: RZS28_02420.
* L-Arogenate <=> L-Phenylalanine. L-Arogenate <=> L-Phenylalanine + H2O + CO2 (R00691, EC 4.2.1.51). Catalysed by prephenate dehydratase: RZS28_12350.
* L-Ornithine <=> Putrescine. L-Ornithine <=> Putrescine + CO2 (R00670, EC 4.1.1.17). Catalysed by ornithine decarboxylase: RZS28_01900, RZS28_18350.
* Thiosulfate <=> Tetrathionate. 2 Thiosulfate + 2 Ferricytochrome c <=> Tetrathionate + 2 Ferrocytochrome c (R00029, EC 1.8.2.2). Catalysed by thiosulfate dehydrogenase: RZS28_01560.
* Hexadecanoic acid <=> Palmitoyl-CoA. ATP + Hexadecanoic acid + CoA <=> AMP + Palmitoyl-CoA + Diphosphate (R01280, EC 6.2.1.3). Catalysed by long-chain-fatty-acid---CoA ligase: RZS28_00250.
* Ubiquinone + NADH + H+ => Ubiquinol + NAD+. Ubiquinone + NADH + H+ + 4 H+ <=> Ubiquinol + NAD+ + 4 H+ (R11945, EC 7.1.1.2). Catalysed by NADH-quinone oxidoreductase subunit E: nuoE (RZS28_11555); NADH-quinone oxidoreductase subunit F: nuoF (RZS28_11560); NADH-quinone oxidoreductase subunit G: nuoG (RZS28_11565); NADH-quinone oxidoreductase subunit H: nuoH (RZS28_11570); NADH-quinone oxidoreductase subunit I: nuoI (RZS28_11575); NADH-quinone oxidoreductase subunit J: RZS28_11580; NADH-quinone oxidoreductase subunit K: nuoK (RZS28_11585); NADH-quinone oxidoreductase subunit L: nuoL (RZS28_11590); NADH-quinone oxidoreductase subunit M: RZS28_11595; NADH-quinone oxidoreductase subunit N: nuoN (RZS28_11600).
* D-Ribose 5-phosphate <=> 5-Phospho-alpha-D-ribose 1-diphosphate. ATP + D-Ribose 5-phosphate <=> AMP + 5-Phospho-alpha-D-ribose 1-diphosphate (R01049, EC 2.7.6.1). Catalysed by ribose-phosphate pyrophosphokinase: RZS28_15655, RZS28_18395.
* Thiosulfate <=> Sulfate. Thiosulfate + 5 H2O + 8 Ferricytochrome c <=> 2 Sulfate + 8 Ferrocytochrome c + 10 H+ (R10151). Catalysed by sulfane dehydrogenase subunit SoxC: soxC (RZS28_09860); sulfur-oxidizing protein SoxY: RZS28_15720; S-disulfanyl-L-cysteine oxidoreductase SoxD: RZS28_09865.
* 2-Oxoadipate <=> Glutaryl-CoA. 2-Oxoadipate + CoA + NAD+ <=> Glutaryl-CoA + CO2 + NADH + H+ (R01933, EC 1.2.1.-). Catalysed by dihydrolipoyl dehydrogenase: lpdA; 2-oxoglutarate dehydrogenase E2 component (dihydrolipoamide succinyltransferase): odhB.
* Malonyl-[acyl-carrier protein] + Hexadecanoyl-[acp] <=> 3-Oxostearoyl-[acp]. Hexadecanoyl-[acp] + Malonyl-[acyl-carrier protein] <=> 3-Oxostearoyl-[acp] + Acyl-carrier protein + CO2 (R07762, EC 2.3.1.179, 2.3.1.41). Catalysed by 3-oxoacyl-[acyl-carrier-protein] synthase I: fabB; 3-oxoacyl-[acyl-carrier-protein] synthase II: fabF.
* 3-Oxostearoyl-[acp] <=> (3R)-3-Hydroxyoctadecanoyl-[acyl-carrier protein]. 3-Oxostearoyl-[acp] + NADPH + H+ <=> (3R)-3-Hydroxyoctadecanoyl-[acyl-carrier protein] + NADP+ (R07763, EC 1.1.1.100). Catalysed by 3-oxoacyl-[acyl-carrier protein] reductase: fabG, RZS28_05550.
* (3R)-3-Hydroxyoctadecanoyl-[acyl-carrier protein] <=> (2E)-Octadecenoyl-[acp]. (3R)-3-Hydroxyoctadecanoyl-[acyl-carrier protein] <=> (2E)-Octadecenoyl-[acp] + H2O (R07764, EC 2.3.1.-, 4.2.1.-). Catalysed by 3-hydroxyacyl-[acyl-carrier-protein] dehydratase: fabZ.
* (2E)-Octadecenoyl-[acp] <=> Octadecanoyl-[acyl-carrier protein]. (2E)-Octadecenoyl-[acp] + NADH + H+ <=> Octadecanoyl-[acyl-carrier protein] + NAD+ (R07765, EC 1.3.1.9). Catalysed by enoyl-[acyl-carrier protein] reductase I: fabI.
* Retinol <=> Retinal. Retinol + NAD+ <=> Retinal + NADH + H+ (R02124, EC 1.1.1.1). Catalysed by S-(hydroxymethyl)glutathione dehydrogenase / alcohol dehydrogenase: RZS28_14720; alcohol dehydrogenase, propanol-preferring: RZS28_17050.
* CoA <=> Acyl-carrier protein. CoA + Apo-[acyl-carrier protein] <=> Adenosine 3',5'-bisphosphate + Acyl-carrier protein (R01625, EC 2.7.8.7, 2.7.8.-). Catalysed by holo-[acyl-carrier protein] synthase: RZS28_13130, acpS (RZS28_15005); 4'-phosphopantetheinyl transferase: RZS28_13445.
* Pantetheine 4'-phosphate <=> Dephospho-CoA. Dephospho-CoA + H2O <=> Pantetheine 4'-phosphate + AMP (R03036, EC 3.6.1.9). Catalysed by nucleoside triphosphate diphosphatase: mazG (RZS28_16680).
* Acetyl-CoA <=> Malonyl-CoA. Malonyl-CoA <=> Acetyl-CoA + CO2 (R00233, EC 4.1.1.9). Catalysed by malonyl-CoA decarboxylase: RZS28_15335.
* Acetoacetyl-CoA <=> (S)-3-Hydroxybutanoyl-CoA. (S)-3-Hydroxybutanoyl-CoA + NADP+ <=> Acetoacetyl-CoA + NADPH + H+ (R01976, EC 1.1.1.157). Catalysed by 3-hydroxybutyryl-CoA dehydrogenase: RZS28_14885.
* (S)-3-Hydroxybutanoyl-CoA <=> (R)-3-Hydroxybutanoyl-CoA (R03276, EC 5.1.2.3). Catalysed by 3-hydroxyacyl-CoA dehydrogenase / enoyl-CoA hydratase / 3-hydroxybutyryl-CoA epimerase: RZS28_00460; 3-hydroxyacyl-CoA dehydrogenase / enoyl-CoA hydratase / 3-hydroxybutyryl-CoA epimerase / enoyl-CoA isomerase: fadB.
* (R)-3-Hydroxybutanoyl-CoA <=> Poly-beta-hydroxybutyrate. n (R)-3-Hydroxybutanoyl-CoA <=> Poly-beta-hydroxybutyrate + n CoA (R04254, EC 2.3.1.304). Catalysed by poly[(R)-3-hydroxyalkanoate] polymerase subunit PhaC: phaC (RZS28_14355), RZS28_17035.
* Poly-beta-hydroxybutyrate <=> (R)-3-((R)-3-Hydroxybutanoyloxy)butanoate. Poly-beta-hydroxybutyrate + H2O <=> Poly[(R)-3-hydroxybutanoate]x + (R)-3-((R)-3-Hydroxybutanoyloxy)butanoate (R05118, EC 3.1.1.75). Catalysed by poly(3-hydroxybutyrate) depolymerase: phaZ (RZS28_00195).
* 3-Oxopropanoate <=> beta-Alanine. L-Alanine + 3-Oxopropanoate <=> Pyruvate + beta-Alanine (R00907, EC 2.6.1.18). Catalysed by beta-alanine--pyruvate transaminase: RZS28_12885.
* Propanoyl-CoA <=> Propanoyl phosphate. Propanoyl-CoA + Orthophosphate <=> Propanoyl phosphate + CoA (R00921, EC 2.3.1.8). Catalysed by phosphate acetyltransferase: RZS28_04130.
* Methylmalonate <=> (R)-Methylmalonyl-CoA. Methylmalonate + CoA + ATP <=> (R)-Methylmalonyl-CoA + AMP + Diphosphate (R03383, EC 6.2.1.-). Catalysed by malonyl-CoA/methylmalonyl-CoA synthetase: RZS28_07420.
* Propanoyl-CoA <=> Enzyme N6-(S-propyldihydrolipoyl)lysine. Propanoyl-CoA + Enzyme N6-(dihydrolipoyl)lysine <=> CoA + Enzyme N6-(S-propyldihydrolipoyl)lysine (R10998, EC 2.3.1.168). Catalysed by 2-oxoisovalerate dehydrogenase E2 component (dihydrolipoyl transacylase): RZS28_06675.
* 2,5-Dichloro-4-oxohex-2-enedioate <=> 2,5-Dichloro-carboxymethylenebut-2-en-4-olide. 2,5-Dichloro-carboxymethylenebut-2-en-4-olide + H2O <=> 2,5-Dichloro-4-oxohex-2-enedioate (R06835, EC 3.1.1.45). Catalysed by carboxymethylenebutenolidase: RZS28_13200.
* Fumarate <=> L-Aspartate. L-Aspartate <=> Fumarate + Ammonia (R00490, EC 4.3.1.1). Catalysed by aspartate ammonia-lyase: RZS28_17325.
* L-Glutamate <=> L-Glutamine. L-Glutamine + H2O <=> L-Glutamate + Ammonia (R00256, EC 3.5.1.2, 6.3.5.5). Catalysed by carbamoyl-phosphate synthase large subunit: carB; carbamoyl-phosphate synthase small subunit: carA; phosphoribosylformylglycinamidine synthase subunit PurQ / glutaminase: purQ.
* L-Glutamate <=> D-Glutamate (R00260, EC 5.1.1.3). Catalysed by glutamate racemase: murI (RZS28_17755).
* 2-Oxoglutarate <=> L-Glutamate. 2 L-Glutamate + NADP+ <=> L-Glutamine + 2-Oxoglutarate + NADPH + H+ (R00114, EC 1.4.1.13). Catalysed by glutamate synthase (NADPH) large chain: gltB; glutamate synthase (NADPH) small chain: RZS28_05255.
* L-Glutamate <=> (S)-1-Pyrroline-5-carboxylate. (S)-1-Pyrroline-5-carboxylate + NAD+ + 2 H2O <=> L-Glutamate + NADH + H+ (R00707, EC 1.2.1.88). Catalysed by RHH-type transcriptional regulator, proline utilization regulon repressor / proline dehydrogenase / delta 1-pyrroline-5-carboxylate dehydrogenase: putA.
* (4R)-4-Hydroxy-2-oxoglutarate <=> L-erythro-4-Hydroxyglutamate. L-erythro-4-Hydroxyglutamate + 2-Oxoglutarate <=> (4R)-4-Hydroxy-2-oxoglutarate + L-Glutamate (R05052, EC 2.6.1.1). Catalysed by aspartate aminotransferase: RZS28_04335.
* L-erythro-4-Hydroxyglutamate <=> L-1-Pyrroline-3-hydroxy-5-carboxylate. L-1-Pyrroline-3-hydroxy-5-carboxylate + NAD+ + 2 H2O <=> L-erythro-4-Hydroxyglutamate + NADH + H+ (R04444, EC 1.2.1.88). Catalysed by RHH-type transcriptional regulator, proline utilization regulon repressor / proline dehydrogenase / delta 1-pyrroline-5-carboxylate dehydrogenase: putA.
* L-erythro-4-Hydroxyglutamate <=> L-1-Pyrroline-3-hydroxy-5-carboxylate. L-1-Pyrroline-3-hydroxy-5-carboxylate + NADP+ + 2 H2O <=> L-erythro-4-Hydroxyglutamate + NADPH + H+ (R04445, EC 1.2.1.88). Catalysed by RHH-type transcriptional regulator, proline utilization regulon repressor / proline dehydrogenase / delta 1-pyrroline-5-carboxylate dehydrogenase: putA.
* L-erythro-4-Hydroxyglutamate <=> L-4-Hydroxyglutamate semialdehyde. L-erythro-4-Hydroxyglutamate + NADH + H+ <=> L-4-Hydroxyglutamate semialdehyde + NAD+ + H2O (R05051, EC 1.2.1.88). Catalysed by RHH-type transcriptional regulator, proline utilization regulon repressor / proline dehydrogenase / delta 1-pyrroline-5-carboxylate dehydrogenase: putA.
* (4R)-4-Hydroxy-2-oxoglutarate <=> L-erythro-4-Hydroxyglutamate. D-Aspartate + (4R)-4-Hydroxy-2-oxoglutarate <=> Oxaloacetate + L-erythro-4-Hydroxyglutamate (R05053, EC 2.6.1.21). Catalysed by D-alanine transaminase: RZS28_16695.
* Glyoxylate <=> Glycolate. Glycolate + Acceptor <=> Glyoxylate + Reduced acceptor (R00476, EC 1.1.99.14). Catalysed by glycolate dehydrogenase FAD-linked subunit: RZS28_09970; glycolate dehydrogenase FAD-binding subunit: glcE; glycolate dehydrogenase iron-sulfur subunit: glcF.
* L-Serine + Glyoxylate <=> Glycine + Hydroxypyruvate. L-Serine + Pyruvate <=> Hydroxypyruvate + L-Alanine (R00585, EC 2.6.1.51). Catalysed by alanine-glyoxylate transaminase / serine-glyoxylate transaminase / serine-pyruvate transaminase: RZS28_09820.
* Glycine <=> L-Threonine. L-Threonine <=> Glycine + Acetaldehyde (R00751, EC 4.1.2.48). Catalysed by threonine aldolase: RZS28_05265.
* Acetate <=> Acetyl adenylate. ATP + Acetate <=> Diphosphate + Acetyl adenylate (R00316, EC 6.2.1.1). Catalysed by acetyl-CoA synthetase: acs.
* Acetyl adenylate <=> Acetyl-CoA. Acetyl adenylate + CoA <=> AMP + Acetyl-CoA (R00236, EC 6.2.1.1). Catalysed by acetyl-CoA synthetase: acs.
* Acetaldehyde <=> Acetate. Acetaldehyde + NADP+ + H2O <=> Acetate + NADPH + H+ (R00711, EC 1.2.1.-). Catalysed by aldehyde dehydrogenase: adh (RZS28_04125).
* alpha-D-Ribose 1,2-cyclic phosphate 5-phosphate <=> D-Ribose 1,5-bisphosphate. alpha-D-Ribose 1,2-cyclic phosphate 5-phosphate + H2O <=> D-Ribose 1,5-bisphosphate (R10205, EC 3.1.4.55). Catalysed by phosphoribosyl 1,2-cyclic phosphate phosphodiesterase: RZS28_16670.
* Acetyl phosphate <=> Acetate. Acetyl phosphate + H2O <=> Acetate + Orthophosphate (R00317, EC 3.6.1.7). Catalysed by acylphosphatase: RZS28_12815.
* Pyruvate <=> Acetyl-CoA. Pyruvate + CoA + NAD+ <=> Acetyl-CoA + CO2 + NADH + H+ (R00209, EC 1.2.1.104). Catalysed by pyruvate dehydrogenase E1 component subunit alpha: pdhA (RZS28_16790); pyruvate dehydrogenase E1 component subunit beta: RZS28_16785; dihydrolipoyl dehydrogenase: lpdA; pyruvate dehydrogenase E2 component (dihydrolipoyllysine-residue acetyltransferase): RZS28_16775.
* Pyruvate <=> L-Cysteine. L-Cysteine + H2O <=> Hydrogen sulfide + Pyruvate + Ammonia (R00782, EC 4.4.1.13). Catalysed by cysteine-S-conjugate beta-lyase: metC.
* L-Cystine <=> Thiocysteine. L-Cystine + H2O <=> Pyruvate + Ammonia + Thiocysteine (R02408, EC 4.4.1.13). Catalysed by cysteine-S-conjugate beta-lyase: metC.
* L-Cysteate <=> 3-Sulfopyruvate. L-Cysteate + 2-Oxoglutarate <=> 3-Sulfopyruvate + L-Glutamate (R02433, EC 2.6.1.1). Catalysed by aspartate aminotransferase: RZS28_04335.
* Pyruvate <=> D-Alanine. D-Alanine + 2-Oxoglutarate <=> Pyruvate + D-Glutamate (R01148, EC 2.6.1.21). Catalysed by D-alanine transaminase: RZS28_16695.
* D-Alanine <=> D-Alanyl-D-alanine. ATP + 2 D-Alanine <=> ADP + Orthophosphate + D-Alanyl-D-alanine (R01150, EC 6.3.2.4). Catalysed by D-alanine-D-alanine ligase: RZS28_12140.
* Pyruvate <=> D-Alanine. D-Amino acid + Pyruvate <=> 2-Oxo acid + D-Alanine (R01344, EC 2.6.1.21). Catalysed by D-alanine transaminase: RZS28_16695.
* Pyruvate <=> Mercaptopyruvate. Mercaptopyruvate + Thioredoxin <=> Hydrogen sulfide + Pyruvate + Thioredoxin disulfide (R03105, EC 2.8.1.2). Catalysed by thiosulfate/3-mercaptopyruvate sulfurtransferase: sseA (RZS28_17585).
* 3-Sulfinylpyruvate <=> 3-Sulfino-L-alanine. 3-Sulfino-L-alanine + 2-Oxoglutarate <=> 3-Sulfinylpyruvate + L-Glutamate (R02619, EC 2.6.1.1). Catalysed by aspartate aminotransferase: RZS28_04335.
* L-Cysteine + [Enzyme]-cysteine <=> [Enzyme]-S-sulfanylcysteine. [Enzyme]-cysteine + L-Cysteine <=> [Enzyme]-S-sulfanylcysteine + L-Alanine (R07460, EC 2.8.1.7). Catalysed by cysteine desulfurase: RZS28_06835, RZS28_13710.
* Mercaptopyruvate <=> L-Cysteine. L-Cysteine + 2-Oxoglutarate <=> Mercaptopyruvate + Glutamate (R00896, EC 2.6.1.1). Catalysed by aspartate aminotransferase: RZS28_04335.
* Phosphoenolpyruvate <=> Pyruvate. Nucleoside triphosphate + Pyruvate <=> NDP + Phosphoenolpyruvate (R02320, EC 2.7.1.40). Catalysed by pyruvate kinase: pyk.
* Oxaloacetate <=> L-Aspartate. L-Aspartate + H2O + Oxygen <=> Oxaloacetate + Ammonia + Hydrogen peroxide (R00357, EC 1.4.3.16). Catalysed by L-aspartate oxidase: RZS28_00305.
* Glyoxylate <=> Glycolate. Glycolate + NAD+ <=> Glyoxylate + NADH + H+ (R00717, EC 1.1.1.26, 1.1.1.29). Catalysed by glyoxylate reductase: RZS28_04515; glycerate dehydrogenase: RZS28_09825.
* 2-Oxoglutarate <=> Succinyl-CoA. 2-Oxoglutarate + CoA + NAD+ <=> Succinyl-CoA + CO2 + NADH + H+ (R08549, EC 1.2.1.105). Catalysed by 2-oxoglutarate dehydrogenase E1 component: RZS28_04575; dihydrolipoyl dehydrogenase: lpdA; 2-oxoglutarate dehydrogenase E2 component (dihydrolipoamide succinyltransferase): odhB.
* D-Glutamate <=> D-Glutamine. D-Glutamine + H2O <=> D-Glutamate + Ammonia (R01579, EC 3.5.1.2). Catalysed by phosphoribosylformylglycinamidine synthase subunit PurQ / glutaminase: purQ.
* Long-chain acyl-[acyl-carrier protein] <=> 5'-Methylthioadenosine. Acyl-[acyl-carrier protein] + S-Adenosyl-L-methionine <=> Acyl-carrier protein + 5'-Methylthioadenosine + N-Acyl-L-homoserine lactone (R08940, EC 2.3.1.184). Catalysed by acyl homoserine lactone synthase: RZS28_12880.
* 2-Methylprop-2-enoyl-CoA <=> (S)-3-Hydroxyisobutyryl-CoA. 2-Methylprop-2-enoyl-CoA + H2O <=> (S)-3-Hydroxyisobutyryl-CoA (R04224, EC 4.2.1.17). Catalysed by 3-hydroxyacyl-CoA dehydrogenase / enoyl-CoA hydratase / 3-hydroxybutyryl-CoA epimerase: RZS28_00460; 3-hydroxyacyl-CoA dehydrogenase / enoyl-CoA hydratase / 3-hydroxybutyryl-CoA epimerase / enoyl-CoA isomerase: fadB.
* (S)-Methylmalonate semialdehyde <=> L-3-Aminoisobutanoate. L-Alanine + (S)-Methylmalonate semialdehyde <=> Pyruvate + L-3-Aminoisobutanoate (R04187, EC 2.6.1.18). Catalysed by beta-alanine--pyruvate transaminase: RZS28_12885.
* 2-Methylpropanoyl-CoA <=> [Dihydrolipoyllysine-residue (2-methylpropanoyl)transferase] S-(2-methylpropanoyl)dihydrolipoyllysine. 2-Methylpropanoyl-CoA + Enzyme N6-(dihydrolipoyl)lysine <=> CoA + [Dihydrolipoyllysine-residue (2-methylpropanoyl)transferase] S-(2-methylpropanoyl)dihydrolipoyllysine (R02662, EC 2.3.1.168). Catalysed by 2-oxoisovalerate dehydrogenase E2 component (dihydrolipoyl transacylase): RZS28_06675.
* Phenylpyruvate <=> 2-Hydroxyphenylacetate. Phenylpyruvate + Oxygen <=> 2-Hydroxyphenylacetate + CO2 (R01372, EC 1.13.11.27). Catalysed by 4-hydroxyphenylpyruvate dioxygenase: hppD.
* D-Phenylalanine <=> Phenylpyruvate. D-Phenylalanine + 2-Oxoglutarate <=> Phenylpyruvate + D-Glutamate (R01582, EC 2.6.1.21). Catalysed by D-alanine transaminase: RZS28_16695.
* 3-Fumarylpyruvate <=> Fumarate + Pyruvate. 3-Fumarylpyruvate + H2O <=> Fumarate + Pyruvate (R01085, EC 3.7.1.20). Catalysed by fumarylpyruvate hydrolase: RZS28_01645.
* L-Phenylalanine <=> L-Tyrosine. Tetrahydrobiopterin + L-Phenylalanine + Oxygen <=> Dihydrobiopterin + L-Tyrosine + H2O (R01795, EC 1.14.16.1). Catalysed by phenylalanine-4-hydroxylase: phhA (RZS28_03655).
